output (mishakula-group/BioEMMA_article): heptadecane biosynthesis
Organism: an organism or community that the file does not name
4 reactions and 1 gene.

reaction | equation | compartment | EC | gene rule | PMID
rxn08014_c0: myristate-[acyl-carrier-protein] ligase | ATP + ACP + Myristic acid → PPi + H+ + AMP + Myristoyl-ACP | cytosol | 6.2.1.20 | BJKHBEAE_00887 | -
rxn08020_c0: laurate-[acyl-carrier-protein] ligase | ATP + ACP + ddca → PPi + H+ + AMP + Dodecanoyl-ACP | cytosol | 6.2.1.20 | BJKHBEAE_00887 | -
rxn08021_c0: acyl-[acyl-carrier-protein] synthetase  (n-C10:0) | ATP + ACP + Decanoate → PPi + H+ + AMP + Decanoyl-ACP | cytosol | 6.2.1.20 | BJKHBEAE_00887 | -
rxn08022_c0: acyl-[acyl-carrier-protein] synthetase  (n-C8:0) | ATP + ACP + octanoate → PPi + H+ + AMP + Octanoyl-ACP | cytosol | 6.2.1.20 | BJKHBEAE_00887 | -